bile acids degradation in Klebsiella oxytoca
Subsystem of Klebsiella_oxytoca_Metacyc (JunGeng/Microbiota-D3), a genome-scale metabolic model of Klebsiella oxytoca. It holds 4 reactions and 1 gene.

reaction | equation | compartment | EC | gene rule | PMID
BADEL6OXRED-RXN: 12alpha-hydroxy-3-oxochol-4,6-dien-24-oyl-CoA 6-reductase | 12alpha-hydroxy-3-oxochol-4,6-dien-24-oyl-CoA + NADH + H+ -> 12alpha-hydroxy-3-oxochol-4-en-24-oyl-CoA + NAD+ | system | 1.3.1.114 | WP_014227139.1 | -
BADEL4OXRED-RXN: 12alpha-hydroxy-3-oxochol-4-en-24-oyl-CoA 4-reductase | 12alpha-hydroxy-3-oxochol-4-en-24-oyl-CoA + NADH + H+ -> 12alpha-hydroxy-3-oxocholan-24-oyl-CoA + NAD+ | system | 1.3.1.114 | WP_014227139.1 | -
RXN-17402: 3-oxochol-4,6-dien-24-oyl-CoA 6-reductase | 3-oxochol-4,6-dien-24-oyl-CoA + NADH + H+ -> 3-oxochol-4-en-24-oyl-CoA + NAD+ | system | 1.3.1.114 | WP_014227139.1 | -
RXN-17403: 3-oxochol-4-en-24-oyl-CoA 4-reductase | 3-oxochol-4-en-24-oyl-CoA + NADH + H+ -> 3-oxocholan-24-oyl-CoA + NAD+ | system | 1.3.1.114 | WP_014227139.1 | -